AGORA2 Erysipelotrichaceae nov ERR1203923: Terpenoid backbone biosynthesis
Organism: Erysipelotrichaceae nov ERR1203923
14 reactions and 8 genes.

reaction | equation | compartment | EC | gene rule | PMID
1-deoxy-D-xylulose 5-phosphate synthase | Glyceraldehyde 3-phosphate + H+ + Pyruvate -> CO2 + 1-deoxy-D-xylulose 5-phosphate | cytosol | 4.1.3.37 | ERR1203923.contigs.RAST.CDS.3663 | -
1-deoxy-D-xylulose reductoisomerase, reversible | 1-deoxy-D-xylulose 5-phosphate + H+ + NADPH <-> 2-C-methyl-D-erythritol 4-phosphate + NADP+ | cytosol | 1.1.1.267 | ERR1203923.contigs.RAST.CDS.3762 | -
2-C-methyl-D-erythritol 4-phosphate cytidylyltransferase | 2-C-methyl-D-erythritol 4-phosphate + CTP + H+ -> 4-(cytidine 5-diphospho)-2-C-methyl-D-erythritol + Diphosphate | cytosol | 2.7.7.60 | ERR1203923.contigs.RAST.CDS.2458 | -
4-(cytidine 5-diphospho)-2-C-methyl-D-erythritol kinase | 4-(cytidine 5-diphospho)-2-C-methyl-D-erythritol + ATP -> 2-phospho-4-(cytidine 5-diphospho)-2-C-methyl-D-erythritol + ADP + H+ | cytosol | 2.7.1.148 | ERR1203923.contigs.RAST.CDS.383 | -
2-C-methyl-D-erythritol 2,4-cyclodiphosphate synthase | 2-phospho-4-(cytidine 5-diphospho)-2-C-methyl-D-erythritol -> 2-C-methyl-D-erythritol 2,4-cyclodiphosphate + CMP | cytosol | 4.6.1.12 | ERR1203923.contigs.RAST.CDS.510 | -
2C-methyl-D-erythritol 2,4 cyclodiphosphate dehydratase | 2-C-methyl-D-erythritol 2,4-cyclodiphosphate + NADH -> 1-hydroxy-2-methyl-2-(E)-butenyl 4-diphosphate + H2O + NAD+ | cytosol | 1.17.7.1 | ERR1203923.contigs.RAST.CDS.3615 | -
1-hydroxy-2-methyl-2-(E)-butenyl 4-diphosphate reductase (dmpp) | 1-hydroxy-2-methyl-2-(E)-butenyl 4-diphosphate + H+ + NADH -> Dimethylallyl diphosphate + H2O + NAD+ | cytosol | 1.17.1.2 | ERR1203923.contigs.RAST.CDS.3611 | -
4-hydroxy-3-methylbut-2-enyl diphosphate reductase (NADP), reversible | 1-hydroxy-2-methyl-2-(E)-butenyl 4-diphosphate + H+ + NADPH <-> Dimethylallyl diphosphate + H2O + NADP+ | cytosol | 1.17.1.2 | ERR1203923.contigs.RAST.CDS.3611 | -
1-hydroxy-2-methyl-2-(E)-butenyl 4-diphosphate reductase (ipdp) | 1-hydroxy-2-methyl-2-(E)-butenyl 4-diphosphate + H+ + NADH -> H2O + Isopentenyl diphosphate + NAD+ | cytosol | 1.17.1.2 | ERR1203923.contigs.RAST.CDS.3611 | -
geranylgeranyltranstransferase | 2-trans,6-trans,10-trans-geranylgeranyl diphosphate(3-) + Isopentenyl diphosphate -> all-trans-Pentaprenyl diphosphate + Diphosphate | cytosol | 2.5.1.81 | ERR1203923.contigs.RAST.CDS.3959 | -
trans-pentaprenyltranstransferase | Isopentenyl diphosphate + all-trans-Pentaprenyl diphosphate -> all-trans-Hexaprenyl diphosphate + Diphosphate | cytosol | 2.5.1.90 | ERR1203923.contigs.RAST.CDS.3959 | -
trans-hexaprenyltranstransferase | all-trans-Hexaprenyl diphosphate + Isopentenyl diphosphate -> all-trans-Heptaprenyl diphosphate + Diphosphate | cytosol | 2.5.1.30 | unknown gene and ERR1203923.contigs.RAST.CDS.3959 | -
all-trans-Heptaprenyltransferase | all-trans-Heptaprenyl diphosphate + Isopentenyl diphosphate -> all-trans-Octaprenyl diphosphate + Diphosphate | cytosol | 2.5.1.90 | - | -
isopentenyl-diphosphateNAD(P)+ oxidoreductase | 1-hydroxy-2-methyl-2-(E)-butenyl 4-diphosphate + H+ + NADPH -> H2O + Isopentenyl diphosphate + NADP+ | cytosol | 1.17.1.2 | ERR1203923.contigs.RAST.CDS.3611 | -

Genes: ERR1203923.contigs.RAST.CDS.383, ERR1203923.contigs.RAST.CDS.3611, ERR1203923.contigs.RAST.CDS.3762, ERR1203923.contigs.RAST.CDS.3663, ERR1203923.contigs.RAST.CDS.3959, ERR1203923.contigs.RAST.CDS.3615, ERR1203923.contigs.RAST.CDS.510, ERR1203923.contigs.RAST.CDS.2458